Pathway: Vancomycin resistance - Rahnella aquatilis HX2
KEGG pathway raa01502
Organism: Rahnella aquatilis HX2 (Prokaryotes > Bacteria > Enterobacteria > Rahnella)
The steps and any description are KEGG's general ones. This genome's genes are matched to them by orthology.
Class: Human Diseases > Drug resistance: antimicrobial

Vancomycin (VCM) is a glycopeptide antibiotic agent that inhibits the synthesis of peptidolgycan in the production of bacterial cell walls. It is active in most Gram-positive bacteria and acts by binding to the D-Ala-D-Ala C-terminus of pentapeptide, thus blocking the addition of subunits to the peptidoglycan backbone. The resistance to VCM was first described among enterococci in the late 1980s in Europe. Subsequently, vancomycin-resistant enteococci (VRE) have been observed in many countries. The genes encoding resistance are carried on plasmids that can tranfer themselves from cell to cell and on tranponsons that can jump from plamids to the chromosome. Up to now, at least six resistance operon types are characterized, namely VanA, VanB, VanC, VanD, VanE and VanG. The VanA and VanB operons are detected on plasmids or in the chromosome, whereas the rest are found in the chromosome. In addition, Streptomyces, which is non-pathogenic, non-glycopeptide-producing actinomycete, also shows high-level resistance to VCM. In Streptomyces, novel genes (vanK and vanJ) are characterized with no counterparts found in the resistance clusters of pathogenic bacteria. The expression of vancomycin resistance pathway is induced by the VanS-VanR two component system, and D-Ala-D-Lac or D-Ala-D-Ser dipsipeptides are formed in place of D-Ala-D-Ala dipeptide. Thus, VCM cannot bind to pentadepsipeptide[D-Lac] or pentadepsipeptide[D-Ser]. The D-Ala-D-Lac variation shows high levels of resistance to VCM, especially in VanA type, wheras the D-Ala-D-Ser variation shows low levels of resistance. The modified pepidoglycan can interact with cross-linking enzymes (PBPs), thus cell wall is successfully formed.

Genes:
* Q7S_13335: D-alanyl-D-alanine dipeptidase [K08641; EC 3.4.13.22]
* ddl (Q7S_18990): D-alanine--D-alanine ligase [K01921; EC 6.3.2.4]
* Q7S_15455: D-alanine--D-alanine ligase [K01921; EC 6.3.2.4]
* alr (Q7S_20760): alanine racemase [K01775; EC 5.1.1.1]
* Q7S_10275: alanine racemase [K01775; EC 5.1.1.1]
* murF (Q7S_19020): UDP-N-acetylmuramoyl-tripeptide--D-alanyl-D-alanine ligase [K01929; EC 6.3.2.10]
* mraY (Q7S_19015): phospho-N-acetylmuramoyl-pentapeptide-transferase [K01000; EC 2.7.8.13]
* murG (Q7S_19000): undecaprenyldiphospho-muramoylpentapeptide beta-N-acetylglucosaminyltransferase [K02563; EC 2.4.1.227]
* Q7S_03725: peptidase M15B and M15C DD-carboxypeptidase VanY/endolysin [K07260; EC 3.4.17.14]
